Organism: Acinetobacter junii SH205
Category: Metabolic
Propagated by homology from PW002107

Description
Lipoate is an essential cofactor for key enzymes of oxidative metabolism. Mechanism of lipoate biosynthesis is similar to biotin biosynthesis. Octanoyltransferase facilitates the tranfer of octanoate moiety from octanoate-ACP to particular lysyl residues in lipoate-dependent enzymes. This process regenerates the acyl-carrier in the process, and create an octanylated domains in lipoate-dependent enzymes. Lipoyl synthase combines with S-adenosyl-L-methionine to generate an active lipoylated domain by converting the octanoyl side chain to an active lipoyl. Lipoyl synthase also split S-Adenosyl methionine (AdoMet) into 5'-deoxyadenosyl radical (later becomes 5'-deoxyadenosine by abstracting a hydrogen from a C-H bond) and L-methionine. L-methionine will undergo S-Adenosyl-L-Methionine Biosynthesis.

Pathway: Lipoate Biosynthesis and Incorporation I (PW320854)